GCA_900106755.1 (dienerlab/2026_strain_course): propanoyl CoA degradation I
Organism: an organism or community that the file does not name
4 reactions and 4 genes.

- L-methylmalonyl-CoA <-> Succinyl-CoA in the cytosol. (R)-Methylmalonyl-CoA CoA-carbonylmutase (EC 5.4.99.2), encoded by FNNN01000026_1_30. KEGG R00833; MetaNetX MNXR101661.
- ATP + H2CO3 + Propionyl-CoA -> H+ + ADP + Phosphate + D-methylmalonyl-CoA in the cytosol. Propanoyl-CoA:carbon-dioxide ligase (ADP-forming) (EC 6.4.1.3), encoded by FNNN01000002_1_328 or FNNN01000004_1_30 or FNNN01000013_1_25. KEGG R01859; MetaNetX MNXR103100.
- L-methylmalonyl-CoA <-> D-methylmalonyl-CoA in the cytosol. Methylmalonyl-CoA epimerase (EC 5.1.99.1), no gene assigned. KEGG R02765; MetaNetX MNXR101657.
- 4 H+ + ATP + H2CO3 + Butyryl-CoA -> ADP + Phosphate + Ethylmalonyl-CoA in the cytosol. butanoyl-CoA:carbon-dioxide ligase (ADP-forming) (EC 6.4.1.3), encoded by FNNN01000002_1_328 or FNNN01000004_1_30 or FNNN01000013_1_25. KEGG R08924; MetaNetX MNXR112415.